Cardiolipin Biosynthesis CL(i-12:0/i-18:0/a-17:0/a-15:0)[rac] (PW480695)

Organism: Homo sapiens
Category: Metabolic

Summary
Cardiolipin (CL) is an important component of the inner mitochondrial membrane where it constitutes about 20% of the total lipid composition. It is essential for the optimal function of numerous enzymes that are involved in mitochondrial energy metabolism (Wikipedia). Cardiolipin biosynthesis occurs mainly in the mitochondria, but there also exists an alternative synthesis route for CDP-diacylglycerol that takes place in the endoplasmic reticulum. This second route may supplement this pathway. All membrane-localized enzymes are coloured dark green in the image. First, dihydroxyacetone phosphate (or glycerone phosphate) from glycolysis is used by the cytosolic enzyme glycerol-3-phosphate dehydrogenase [NAD(+)] to synthesize sn-glycerol 3-phosphate. Second, the mitochondrial outer membrane enzyme glycerol-3-phosphate acyltransferase esterifies an acyl-group to the sn-1 position of sn-glycerol 3-phosphate to form 1-acyl-sn-glycerol 3-phosphate (lysophosphatidic acid or LPA). Third, the enzyme 1-acyl-sn-glycerol-3-phosphate acyltransferase converts LPA into phosphatidic acid (PA or 1,2-diacyl-sn-glycerol 3-phosphate) by esterifying an acyl-group to the sn-2 position of the glycerol backbone. PA is then transferred to the inner mitochondrial membrane to continue cardiolipin synthesis. Fourth, magnesium-dependent phosphatidate cytidylyltransferase catalyzes the conversion of PA into CDP-diacylglycerol. Fifth, CDP-diacylglycerol--glycerol-3-phosphate 3-phosphatidyltransferase synthesizes phosphatidylglycerophosphate (PGP). Sixth, phosphatidylglycerophosphatase and protein-tyrosine phosphatase dephosphorylates PGP to form phosphatidylglycerol (PG). Last, cardiolipin synthase catalyzes the synthesis of cardiolipin by transferring a phosphatidyl group from a second CDP-diacylglycerol to PG. It requires a divalent metal cation cofactor.

Reactions among these elements
1. Dihydroxyacetone phosphate + NADH => Glycerol 3-phosphate + NAD; catalyst: Glycerol-3-phosphate dehydrogenase [NAD(+)], cytoplasmic (GPD1)
2. Isododecanoyl-CoA + Glycerol 3-phosphate => Coenzyme A + LysoPA(i-12:0/0:0); catalyst: Glycerol-3-phosphate acyltransferase (GPAM)
3. LysoPA(i-12:0/0:0) + Isooctadecanoyl-CoA => PA(i-12:0/i-18:0) + Coenzyme A; catalyst: 1-Acyl-sn-glycerol-3-phosphate acyltransferase epsilon (AGPAT5)
4. Cytidine triphosphate + PA(i-12:0/i-18:0) => Pyrophosphate + CDP-DG(i-12:0/i-18:0); catalyst: Phosphatidate cytidylyltransferase 2 (CDS2)
5. CDP-DG(i-12:0/i-18:0) + Glycerol 3-phosphate => PGP(i-12:0/i-18:0) + Cytidine monophosphate; catalyst: CDP-diacylglycerol--glycerol-3-phosphate 3-phosphatidyltransferase, mitochondrial (PGS1)

Proteins
Glycerol-3-phosphate dehydrogenase [NAD(+)], cytoplasmic (GPD1, P21695); 1-Acyl-sn-glycerol-3-phosphate acyltransferase epsilon (AGPAT5, Q9NUQ2); Phosphatidate cytidylyltransferase 2 (CDS2, O95674); CDP-diacylglycerol--glycerol-3-phosphate 3-phosphatidyltransferase, mitochondrial (PGS1, Q32NB8); Phosphatidylglycerophosphatase and protein-tyrosine phosphatase 1 (PTPMT1, Q8WUK0); Cardiolipin synthase (CRLS1, Q9UJA2); Glycerol-3-phosphate acyltransferase

Genes in the diagram
GPAM

Metabolites
CDP-DG(a-17:0/a-15:0); CDP-DG(i-12:0/i-18:0); Coenzyme A; Cytidine monophosphate; Cytidine triphosphate; Dihydroxyacetone phosphate; Glycerol 3-phosphate; Hydrogen Ion; Isododecanoyl-CoA; Isooctadecanoyl-CoA; LysoPA(i-12:0/0:0); NAD; NADH; PA(i-12:0/i-18:0); PG(16:0/16:0); PGP(i-12:0/i-18:0); Phosphate; Pyrophosphate; Water

References
PMID 16678169, PMID 21173190, PMID 22409430, PMID 18238778, PMID 16460752